One subsystem of AGORA2 Escherichia sp 1 1 43, a genome-scale metabolic model of Escherichia sp 1 1 43, version 2.01: 11 reactions and 11 genes.

reaction | equation | compartment | EC | gene rule | PMID
4-hydroxy-tetrahydrodipicolinate synthase | L-Aspartate 4-semialdehyde + Pyruvate ⇌ 4-hydroxy-tetrahydrodipicolinate + H2O + H+ | cytosol | - | 457400.3.464.peg | -
4-hydroxy-tetrahydrodipicolinate reductase | 4-hydroxy-tetrahydrodipicolinate + H+ + NADH ⇌ H2O + NAD+ + 2,3,4,5-Tetrahydrodipicolinate | cytosol | - | 457400.3.107.peg | -
L,L-diaminopimelate aminotransferase | LL-2,6-Diaminoheptanedioate + 2-Oxoglutarate ⇌ L-glutamate + H2O + H+ + 2,3,4,5-Tetrahydrodipicolinate | cytosol | 2.6.1.83 | - | -
succinyldiaminopimelate transaminase | 2-Oxoglutarate + N-Succinyl-LL-2,6-diaminoheptanedioate ⇌ L-glutamate + N-Succinyl-2-L-amino-6-oxoheptanedioate | cytosol | 2.6.1.17 | 457400.3.1402_8.peg | -
tetrahydrodipicolinate succinylase | H2O + Succinyl-CoA + 2,3,4,5-Tetrahydrodipicolinate → CoA + N-Succinyl-2-L-amino-6-oxoheptanedioate | cytosol | 2.3.1.117 | 457400.3.248.peg | -
N-acetyl-L,L-diaminopimelate deacetylase | H2O + N6-Acetyl-LL-2,6-diaminoheptanedioate ⇌ LL-2,6-Diaminoheptanedioate + Acetate | cytosol | 3.5.1.47 | 457400.3.1875_17.peg | -
diaminopimelate epimerase | LL-2,6-Diaminoheptanedioate ⇌ meso-2,6-Diaminoheptanedioate | cytosol | 5.1.1.7 | 457400.3.peg.1875 | -
diaminopimelate decarboxylase | meso-2,6-Diaminoheptanedioate + H+ → CO2 + L-lysine | cytosol | 4.1.1.20 | 457400.3.1889_22.peg | -
lysine decarboxylase | H+ + L-lysine → 1,5-Diaminopentane + CO2 | cytosol | 4.1.1.18 | 457400.3.peg.269 or 457400.3.peg.414 | -
dihydrodipicolinate synthase | L-Aspartate 4-semialdehyde + Pyruvate → 2,3-Dihydrodipicolinate + 2 H2O + H+ | cytosol | 4.3.3.7 | 457400.3.peg.464 | -
dihydrodipicolinate reductase (NADPH) | 2,3-Dihydrodipicolinate + H+ + NADPH → NADP+ + 2,3,4,5-Tetrahydrodipicolinate | cytosol | 1.3.1.26 | 457400.3.peg.107 | -

Subsystem: Lysine metabolism